Steroid biosynthesis in Lactiplantibacillus plantarum
Subsystem of Lactobacillus plantarum strain Nizo2889 (Tjmoutinho/Lactobacillus), a genome-scale metabolic model of Lactiplantibacillus plantarum. It holds 4 reactions and 1 gene.
The model file names no subsystems; reactions are grouped by the subsystem or pathway that their identifiers have in BiGG, VMH, KEGG or MetaCyc, so a group may be only a fragment of its pathway.

reaction | equation | compartment | EC | gene rule | PMID
rxn07312_c: rxn07312 | S-Adenosyl-L-methionine + Cycloartenol <-> S-Adenosyl-homocysteine + H+ + 24-Methylenecycloartanol | cytosol | 2.1.1.41 | 1590_._221_._peg_._2299 | -
rxn03063_c: S-Adenosyl-L-methionine:zymosterol C-methyltransferase | S-Adenosyl-L-methionine + Zymosterol <-> S-Adenosyl-homocysteine + H+ + Fecosterol | cytosol | 2.1.1.41 | 1590_._221_._peg_._2299 | -
rxn02290_c: (S)-2,3-Epoxysqualene mutase (cyclizing, lanosterol-forming) | Lanosterol -> Squalene 2,3-oxide | cytosol | 5.4.99.7 | - | -
rxn02063_c: squalene,NADPH:oxygen oxidoreductase (2,3-epoxidizing) | H2O + NADP + Squalene 2,3-oxide -> NADPH + O2 + H+ + Supraene | cytosol | 1.14.13.132, 1.14.99.7 | - | -